Biotin-Carboxyl Carrier Protein Assembly (SMP0361422)

Organism: Paraprevotella clara YIT 11840
Category: Metabolite Pathway / Metabolic
Propagated by homology from SMP0002079

Summary:
The assembly of a biotin-carboxyl carrier protein starts with a biotin carboxyl carrier protein monomer interacting with an ATP, and a biotin through a biotin -acetyl-coa-carboxylase ligase resulting in the release of a hydrogen ion, an AMP, a diphosphate and a biotynylated BCCP monomer. The latter compound reacts spontaneously to create a biotinylated BCCP dimer. This compound in turn reacts with a hydrogen carbonate and an ATP driven biotin carboxylase resulting in the release of ADP, a hydrogen Ion , a phosphate and a carboxylated biotinylated BCCP dimer. This complex can be degraded by reacting with water, an acetyl0CoA, and an ATP driven acetyl-CoA carboxyltransferase resulting in the release of a hydrogen ion, a phosphate, an ADP, a malonyl-CoA and a biotynylated BCCP dimer